Path2Models BMID000000140579: Vitamin B6 metabolism
Organism: Acidiphilium multivorum (strain DSM 11245 / JCM 8867 / AIU301)
19 reactions and 17 genes.
The model assigns no subsystems; reactions are grouped by the KEGG pathway of their KEGG reaction, so a group may be only a fragment of its pathway. Arrows are two-way because the pipeline did not curate directions.

1. Pyridoxamine-5'-phosphate:oxygen oxidoreductase (deaminating), EC 1.4.3.5
   H2O + pyridoxamine 5'-phosphate(1-) + dioxygen <=> NH4(+) + pyridoxal 5'-phosphate + hydrogen peroxide  (intracellular)
   Genes: ACMV_10840 or MetaCyc_GI8V_1099_MONOMER

2. Pyridoxamine:oxygen oxidoreductase (deaminating), EC 1.4.3.5
   H2O + dioxygen + pyridoxaminium(1+) <=> NH4(+) + hydrogen peroxide + pyridoxal  (intracellular)
   Genes: ACMV_10840

3. ATP:pyridoxal 5'-phosphotransferase, EC 2.7.1.35
   H(+) + pyridoxal 5'-phosphate + ADP <=> ATP + pyridoxal  (intracellular)
   Genes: ACMV_32210 or MetaCyc_GI8V_3275_MONOMER

4. Pyridoxine:oxygen oxidoreductase (deaminating), EC 1.1.3.12, 1.4.3.5
   dioxygen + pyridoxine <=> hydrogen peroxide + pyridoxal  (intracellular)
   Genes: ACMV_10840

5. Pyridoxine:NADP+ 4-oxidoreductase, EC 1.1.1.65
   H(+) + pyridoxal + NADPH <=> pyridoxine + NADP(+)  (intracellular)
   Genes: ACMV_10840

6. ATP:pyridoxine 5'-phosphotransferase, EC 2.7.1.-, 2.7.1.35
   H(+) + pyridoxine 5'-phosphate(2-) + ADP <=> ATP + pyridoxine  (intracellular)
   Genes: ACMV_32210

7. pyridoxine-5'-phosphate phosphohydrolase, EC 3.1.3.74
   H2O + pyridoxine 5'-phosphate(2-) <=> pyridoxine + phosphate  (intracellular)
   Genes: ACMV_32210

8. pyridoxal-5'-phosphate phosphohydrolase, EC 3.1.3.74
   pyridoxal + phosphate <=> pyridoxal 5'-phosphate + H2O  (intracellular)
   Genes: ACMV_32210

9. Pyridoxal 5-phosphate synthase, EC 4.3.3.6
   H(+) + pyridoxal 5'-phosphate + 3 H2O + L-glutamate + phosphate <=> D-ribulose 5-phosphate(2-) + L-glutamine zwitterion + D-glyceraldehyde 3-phosphate  (intracellular)
   Genes: ACMV_P3_00460 or ACMV_P3_00450

10. Pyridoxine 5-phosphate:oxygen oxidoreductase, EC 1.4.3.5
   dioxygen + pyridoxine 5'-phosphate(2-) <=> pyridoxal 5'-phosphate + hydrogen peroxide  (intracellular)
   Genes: ACMV_10840 or MetaCyc_GI8V_1099_MONOMER

11. ATP:pyridoxal 5'-phosphotransferase, EC 2.7.1.35
   H(+) + pyridoxamine 5'-phosphate(1-) + ADP <=> ATP + pyridoxaminium(1+)  (intracellular)
   Genes: ACMV_32210 or MetaCyc_GI8V_3275_MONOMER

12. pyridoxamine-5'-phosphate phosphohydrolase, EC 3.1.3.74
   H2O + pyridoxamine 5'-phosphate(1-) <=> pyridoxaminium(1+) + phosphate  (intracellular)
   Genes: ACMV_32210

13. pyridoxine 5'-phosphate synthase, EC 2.6.99.2
   H(+) + 2 H2O + pyridoxine 5'-phosphate(2-) + phosphate <=> 3-ammonio-2-oxopropyl phosphate(1-) + 1-deoxy-D-xylulose 5-phosphate(2-)  (intracellular)
   Genes: ACMV_29550 or MetaCyc_GI8V_3005_MONOMER

14. R07406, EC 1.1.1.262
   2 H(+) + (2S)-2-amino-3-oxo-4-(phosphonatooxy)butanoate <=> 3-ammonio-2-oxopropyl phosphate(1-) + CO(2)  (intracellular)

15. O-Phospho-4-hydroxy-L-threonine phospho-lyase (adding water), EC 4.2.3.1
   H2O + 4-(phosphonooxy)-L-threonine <=> 4-hydroxy-L-threonine + phosphate  (intracellular)
   Genes: ACMV_18340

16. NAD-dependent threonine 4-phosphate dehydrogenase, EC 1.1.1.262
   2 H(+) + NADH(2-) + (2S)-2-amino-3-oxo-4-(phosphonatooxy)butanoate <=> 4-(phosphonooxy)-L-threonine + NAD(+)  (intracellular)
   Genes: ACMV_07540 or ACMV_29560 or MetaCyc_GI8V_764_MONOMER or MetaCyc_GI8V_3006_MONOMER

17. 4-phospho-D-erythronate:NAD+ 2-oxidoreductase, EC 1.1.1.290
   H(+) + NADH(2-) + (R)-3-hydroxy-2-oxo-4-(phosphonatoooxy)butanoate <=> 4-O-phosphonato-D-erythronate(3-) + NAD(+)  (intracellular)
   Genes: MetaCyc_GI8V_3026_MONOMER

18. D-erythrose 4-phosphate:NAD+ oxidoreductase, EC 1.2.1.72
   H2O + D-erythrose 4-phosphate(2-) + NAD(+) <=> 2 H(+) + NADH(2-) + 4-O-phosphonato-D-erythronate(3-)  (intracellular)
   Genes: MetaCyc_GI8V_1282_MONOMER

19. O-Phospho-4-hydroxy-L-threonine:2-oxoglutarate aminotransferase, EC 2.6.1.52
   2-oxoglutarate + 4-(phosphonooxy)-L-threonine <=> (R)-3-hydroxy-2-oxo-4-(phosphonatoooxy)butanoate + L-glutamate  (intracellular)
   Genes: ACMV_29770 or MetaCyc_GI8V_3027_MONOMER